Cardiolipin Biosynthesis CL(i-12:0/18:2(9Z,11Z)/i-15:0/a-21:0) (SMP0049288, PW050196)

Organism: Homo sapiens
Category: Disease

Summary
Cardiolipin (CL) is an important component of the inner mitochondrial membrane where it constitutes about 20% of the total lipid composition. It is essential for the optimal function of numerous enzymes that are involved in mitochondrial energy metabolism. (Wikipedia) Cardiolipin biosynthesis occurs mainly in the mitochondria, but there also exists an alternative synthesis route for CDP-diacylglycerol that takes place in the endoplasmic reticulum. This second route may supplement this pathway. All membrane-localized enzymes are coloured dark green in the image. First, dihydroxyacetone phosphate (or glycerone phosphate) from glycolysis is used by the cytosolic enzyme glycerol-3-phosphate dehydrogenase [NAD(+)] to synthesize sn-glycerol 3-phosphate. Second, the mitochondrial outer membrane enzyme glycerol-3-phosphate acyltransferase esterifies an acyl-group to the sn-1 position of sn-glycerol 3-phosphate to form 1-acyl-sn-glycerol 3-phosphate (lysophosphatidic acid or LPA). Third, the enzyme 1-acyl-sn-glycerol-3-phosphate acyltransferase converts LPA into phosphatidic acid (PA or 1,2-diacyl-sn-glycerol 3-phosphate) by esterifying an acyl-group to the sn-2 position of the glycerol backbone. PA is then transferred to the inner mitochondrial membrane to continue cardiolipin synthesis. Fourth, magnesium-dependent phosphatidate cytidylyltransferase catalyzes the conversion of PA into CDP-diacylglycerol. Fifth, CDP-diacylglycerol--glycerol-3-phosphate 3-phosphatidyltransferase synthesizes phosphatidylglycerophosphate (PGP). Sixth, phosphatidylglycerophosphatase and protein-tyrosine phosphatase dephosphorylates PGP to form phosphatidylglycerol (PG). Last, cardiolipin synthase catalyzes the synthesis of cardiolipin by transferring a phosphatidyl group from a second CDP-diacylglycerol to PG. It requires a divalent metal cation cofactor. Newly synthesized cardiolipins undergo remodeling, a process carried out by the enzyme tafazzin. A mutated tafazzin gene disrupts this post-synthetic remodeling and causes Barth syndrome (BTHS), an X-linked human disease (PMID: 16973164). BTHS patients seem to lack acyl specificity and consequently, many potential cardiolipin species can exist (PMID: 16226238).

Steps
1. NADH + Dihydroxyacetone phosphate + Hydrogen Ion => NAD + Glycerol 3-phosphate; catalysed by Glycerol-3-phosphate dehydrogenase [NAD(+)], cytoplasmic (GPD1)
2. Isododecanoyl-CoA + Glycerol 3-phosphate => Coenzyme A + LPA(i-12:0/0:0); catalysed by Glycerol-3-phosphate acyltransferase 1, mitochondrial (GPAM)
3. LPA(i-12:0/0:0) + (9Z,11Z)-Octadecadienoyl-CoA => Coenzyme A + PA(i-12:0/18:2(9Z,11Z)); catalysed by 1-acyl-sn-glycerol-3-phosphate acyltransferase epsilon (AGPAT5)
4. Cytidine triphosphate + PA(i-12:0/18:2(9Z,11Z)) => CDP-DG(i-12:0/18:2(9Z,11Z)) + Pyrophosphate; catalysed by Phosphatidate cytidylyltransferase 2 (CDS2); EC 2.7.7.41
5. CDP-DG(i-12:0/18:2(9Z,11Z)) + Glycerol 3-phosphate => Cytidine monophosphate + PGP(i-12:0/18:2(9Z,11Z)); catalysed by CDP-diacylglycerol--glycerol-3-phosphate 3-phosphatidyltransferase, mitochondrial (PGS1); EC 2.7.8.5
6. PGP(i-12:0/18:2(9Z,11Z)) + Water => PG(i-12:0/18:2(9Z,11Z)) + Phosphate; catalysed by Phosphatidylglycerophosphatase and protein-tyrosine phosphatase 1 (PTPMT1)
7. CDP-DG(i-15:0/a-21:0) + PG(i-12:0/18:2(9Z,11Z)) => Cytidine monophosphate + CL(i-12:0/18:2(9Z,11Z)/i-15:0/a-21:0); catalysed by Cardiolipin synthase (CRLS1)

Linked pathways
Glycolysis via Dihydroxyacetone phosphate

Proteins
Phosphatidate cytidylyltransferase 2 (CDS2, O95674); Cardiolipin synthase (CRLS1, Q9UJA2); CDP-diacylglycerol--glycerol-3-phosphate 3-phosphatidyltransferase, mitochondrial (PGS1, Q32NB8); Glycerol-3-phosphate acyltransferase 1, mitochondrial (GPAM, Q9HCL2); Glycerol-3-phosphate dehydrogenase [NAD(+)], cytoplasmic (GPD1, P21695); Phosphatidylglycerophosphatase and protein-tyrosine phosphatase 1 (PTPMT1, Q8WUK0); 1-acyl-sn-glycerol-3-phosphate acyltransferase epsilon (AGPAT5, Q9NUQ2)

Metabolites
(9Z,11Z)-Octadecadienoyl-CoA; CDP-DG(i-12:0/18:2(9Z,11Z)); CDP-DG(i-15:0/a-21:0); CL(i-12:0/18:2(9Z,11Z)/i-15:0/a-21:0); Coenzyme A; Cytidine monophosphate; Cytidine triphosphate; Dihydroxyacetone phosphate; Glycerol 3-phosphate; Hydrogen Ion; Isododecanoyl-CoA; LPA(i-12:0/0:0); NAD; NADH; PA(i-12:0/18:2(9Z,11Z)); PG(i-12:0/18:2(9Z,11Z)); PGP(i-12:0/18:2(9Z,11Z)); Phosphate; Pyrophosphate; Water

References
PMID 16678169, PMID 21173190, PMID 22409430, PMID 18238778, PMID 16460752, PMID 24549054, PMID 7772607, PMID 14702039, PMID 17974005